# Cardiolipin Biosynthesis CL(8:0/8:0/21:0/a-21:0) (SMP0288569)

Organism: Homo sapiens
Category: Metabolite Pathway / Metabolic

## Description
Cardiolipin (CL) is an important component of the inner mitochondrial membrane where it constitutes about 20% of the total lipid composition. It is essential for the optimal function of numerous enzymes that are involved in mitochondrial energy metabolism (Wikipedia). Cardiolipin biosynthesis occurs mainly in the mitochondria, but there also exists an alternative synthesis route for CDP-diacylglycerol that takes place in the endoplasmic reticulum. This second route may supplement this pathway. All membrane-localized enzymes are coloured dark green in the image. First, dihydroxyacetone phosphate (or glycerone phosphate) from glycolysis is used by the cytosolic enzyme glycerol-3-phosphate dehydrogenase [NAD(+)] to synthesize sn-glycerol 3-phosphate. Second, the mitochondrial outer membrane enzyme glycerol-3-phosphate acyltransferase esterifies an acyl-group to the sn-1 position of sn-glycerol 3-phosphate to form 1-acyl-sn-glycerol 3-phosphate (lysophosphatidic acid or LPA). Third, the enzyme 1-acyl-sn-glycerol-3-phosphate acyltransferase converts LPA into phosphatidic acid (PA or 1,2-diacyl-sn-glycerol 3-phosphate) by esterifying an acyl-group to the sn-2 position of the glycerol backbone. PA is then transferred to the inner mitochondrial membrane to continue cardiolipin synthesis. Fourth, magnesium-dependent phosphatidate cytidylyltransferase catalyzes the conversion of PA into CDP-diacylglycerol. Fifth, CDP-diacylglycerol--glycerol-3-phosphate 3-phosphatidyltransferase synthesizes phosphatidylglycerophosphate (PGP). Sixth, phosphatidylglycerophosphatase and protein-tyrosine phosphatase dephosphorylates PGP to form phosphatidylglycerol (PG). Last, cardiolipin synthase catalyzes the synthesis of cardiolipin by transferring a phosphatidyl group from a second CDP-diacylglycerol to PG. It requires a divalent metal cation cofactor.

## References
PMID 16678169, PMID 21173190, PMID 22409430, PMID 18238778, PMID 16460752, PMID 24549054, PMID 7772607, PMID 14702039, PMID 17974005